De Novo Triacylglycerol Biosynthesis TG(20:0/22:6(4Z,7Z,10Z,13Z,16Z,19Z)/18:4(6Z,9Z,12Z,15Z)) (PW171006)

Organism: Rattus norvegicus
Category: Metabolic
Propagated by homology from PW020348

Summary
A triglyceride (TG, triacylglycerol, TAG, or triacylglyceride) is an ester derived from glycerol and three fatty acids. Triglycerides are the main constituents of body fat in humans and other animals, as well as vegetable fat. They are also present in the blood to enable the bidirectional transference of adipose fat and blood glucose from the liver, and are a major component of human skin oils. (Wikipedia) De novo biosynthesis of triglycerides is also known as the phosphatidic acid pathway, and it is mainly associated with the liver and adipose tissue. All membrane-localized enzymes are coloured dark green in the image. First, dihydroxyacetone phosphate (or glycerone phosphate) from glycolysis is used by the cytosolic enzyme glycerol-3-phosphate dehydrogenase [NAD(+)] to synthesize sn-glycerol 3-phosphate. Second, the mitochondrial outer membrane enzyme glycerol-3-phosphate acyltransferase esterifies an acyl-group to the sn-1 position of sn-glycerol 3-phosphate to form 1-acyl-sn-glycerol 3-phosphate (lysophosphatidic acid or LPA). The next three steps are localized to the endoplasmic reticulum membrane. The enzyme 1-acyl-sn-glycerol-3-phosphate acyltransferase converts LPA into phosphatidic acid (1,2-diacyl-sn-glycerol 3-phosphate) by esterifying an acyl-group to the sn-2 position of the glycerol backbone. Next, magnesium-dependent phosphatidate phosphatase catalyzes the conversion of phosphatidic acid into diacylglycerol. Last, the enzyme diacylglycerol O-acyltransferase synthesizes triacylglycerol from diacylglycerol and a fatty acyl-CoA.

Reactions among these elements
1. Dihydroxyacetone phosphate + NADH => Glycerol 3-phosphate + NAD; catalysed by Glycerol-3-phosphate dehydrogenase [NAD(+)], cytoplasmic
2. Eicosanoyl-CoA + Glycerol 3-phosphate => Coenzyme A + LysoPA(20:0/0:0); catalysed by Glycerol-3-phosphate acyltransferase (Gpat2)
3. LysoPA(20:0/0:0) + Docosahexaenoyl-CoA => Coenzyme A + PA(20:0/22:6(4Z,7Z,10Z,13Z,16Z,19Z)); catalysed by 1-Acyl-sn-glycerol-3-phosphate acyltransferase
4. PA(20:0/22:6(4Z,7Z,10Z,13Z,16Z,19Z)) + Water => DG(20:0/22:6(4Z,7Z,10Z,13Z,16Z,19Z)/0:0) + Phosphate; catalysed by Phosphatidate phosphatase
5. DG(20:0/22:6(4Z,7Z,10Z,13Z,16Z,19Z)/0:0) + Stearidonoyl-CoA => TG(20:0/22:6(4Z,7Z,10Z,13Z,16Z,19Z)/18:4(6Z,9Z,12Z,15Z)) + Coenzyme A; catalysed by Diacylglycerol O-acyltransferase

Proteins
Glycerol-3-phosphate dehydrogenase [NAD(+)], cytoplasmic (Gpd1, Q5I0F4)

Metabolites
Coenzyme A; DG(20:0/22:6(4Z,7Z,10Z,13Z,16Z,19Z)/0:0); Dihydroxyacetone phosphate; Docosahexaenoyl-CoA; Eicosanoyl-CoA; Glycerol 3-phosphate; Hydrogen Ion; LysoPA(20:0/0:0); NAD; NADH; PA(20:0/22:6(4Z,7Z,10Z,13Z,16Z,19Z)); Phosphate; Stearidonoyl-CoA; TG(20:0/22:6(4Z,7Z,10Z,13Z,16Z,19Z)/18:4(6Z,9Z,12Z,15Z)); Water